Pathway: Glyoxylate and dicarboxylate metabolism - Helicobacter cetorum MIT 99-5656
KEGG pathway hcm00630
Organism: Helicobacter cetorum MIT 99-5656 (Prokaryotes > Bacteria > Campylobacterota > Helicobacter)
Genes are placed on KEGG's reference pathway by orthology. The organism may not use every step.
Class: Metabolism > Carbohydrate metabolism

Reactions:
  Glycolate + Oxygen <=> Glyoxylate + Hydrogen peroxide (R00475, EC 1.1.3.15). Catalysed by glycolate dehydrogenase FAD-linked subunit: HCD_05515.
  Hydrogen peroxide => Oxygen. 2 Hydrogen peroxide <=> Oxygen + 2 H2O (R00009, EC 1.11.1.6). Catalysed by catalase: HCD_01845.
  Glycine => L-Serine. 5,10-Methylenetetrahydrofolate + Glycine + H2O <=> Tetrahydrofolate + L-Serine (R00945, EC 2.1.2.1). Catalysed by glycine hydroxymethyltransferase: HCD_03015.
  Acetyl-CoA + Oxaloacetate <=> Citrate. Citrate + CoA <=> Acetyl-CoA + H2O + Oxaloacetate (R00351, EC 2.3.3.1). Catalysed by citrate synthase: gltA (HCD_00145).
  Citrate <=> cis-Aconitate. Citrate <=> cis-Aconitate + H2O (R01325, EC 4.2.1.3). Catalysed by aconitate hydratase 2 / 2-methylisocitrate dehydratase: HCD_06955.
  cis-Aconitate <=> Isocitrate. Isocitrate <=> cis-Aconitate + H2O (R01900, EC 4.2.1.3). Catalysed by aconitate hydratase 2 / 2-methylisocitrate dehydratase: HCD_06955.
  Formate <=> CO2. Formate + NAD+ <=> H+ + CO2 + NADH (R00519, EC 1.17.1.9). Catalysed by formate dehydrogenase major subunit: HCD_05395; formate dehydrogenase iron-sulfur subunit: HCD_05400; formate dehydrogenase subunit gamma: HCD_05405.
  Glycolate => Glyoxylate. Glycolate + Acceptor <=> Glyoxylate + Reduced acceptor (R00476, EC 1.1.99.14). Catalysed by glycolate dehydrogenase FAD-linked subunit: HCD_05515.
  L-Glutamate => L-Glutamine. ATP + L-Glutamate + Ammonia <=> ADP + Orthophosphate + L-Glutamine (R00253, EC 6.3.1.2). Catalysed by glutamine synthetase: HCD_05475.
  4-Hydroxy-2-oxoglutarate <=> Pyruvate + Glyoxylate (R00470, EC 4.1.3.42). Catalysed by 2-dehydro-3-deoxyphosphogluconate aldolase / (4S)-4-hydroxy-2-oxoglutarate aldolase: HCD_08440.
  N-Formylderivatives => Formate. 10-Formyltetrahydrofolate + H2O <=> Formate + Tetrahydrofolate (R00944, EC 3.5.1.10). Catalysed by formyltetrahydrofolate deformylase: HCD_00860.

Compounds on the reference map, across all species:
Oxygen; CO2; Ammonia; Pyruvate; Acetyl-CoA; L-Glutamate; 2-Oxoglutarate; Hydrogen peroxide; Acetate; Oxaloacetate; Glycine; Succinate; Glyoxylate; Formate; L-Glutamine; L-Serine; Succinyl-CoA; Propanoyl-CoA; Glycerone phosphate; Butanoyl-CoA; (S)-Malate; Citrate; Glycolate; Hydroxypyruvate; 3-Phospho-D-glycerate; Oxalate; D-Glycerate; Glycolaldehyde; Isocitrate; Oxalyl-CoA; Acetoacetyl-CoA; cis-Aconitate; meso-Tartaric acid; 2-Phospho-D-glycerate; (S)-Methylmalonyl-CoA; Formyl-CoA; Crotonoyl-CoA; Pentanoyl-CoA; (R,R)-Tartaric acid; Dihydroxyfumarate; 2-Phosphoglycolate; 4-Hydroxy-2-oxoglutarate; 2-Hydroxy-3-oxopropanoate; D-Ribulose 1,5-bisphosphate; (R)-Methylmalonyl-CoA; Ethylene glycol; Mesaconate; 3-Ethylmalate; 3-Oxalomalate; 3-Propylmalate; Formyl phosphate; 2-Hydroxy-3-oxoadipate; 2-Hydroxy-3-oxosuccinate; trans-2,3-Epoxysuccinate; (R)-3-Hydroxybutanoyl-CoA; L-threo-3-Methylaspartate; L-Malyl-CoA; L-erythro-3-Methylmalyl-CoA; 2-Methylfumaryl-CoA; N-Formylderivatives; (2S)-Ethylmalonyl-CoA; (2S)-Methylsuccinyl-CoA; (2R)-Ethylmalonyl-CoA; D-Ribulose 1-phosphate

Related pathways:
  Glycolysis / Gluconeogenesis; Citrate cycle (TCA cycle); Pentose phosphate pathway; Purine metabolism; Alanine, aspartate and glutamate metabolism; Glycine, serine and threonine metabolism; Pyruvate metabolism; Carbon fixation by Calvin cycle; Vitamin B6 metabolism; Nitrogen metabolism
